Transport of unknown mechanism in an organism or community that the file does not name
Subsystem of SRR9205931.asm1 (Gibbons-Lab/2021_microbiome_course_data), a genome-scale metabolic model of an organism or community that the file does not name. It holds 6 reactions and 1 gene.
The model file names no subsystems; reactions are grouped by the subsystem or pathway that their identifiers have in BiGG, VMH, KEGG or MetaCyc, so a group may be only a fragment of its pathway.

1. Acetamide transport, extracellular
   Acetamide [extracellular space] → Acetamide [cytosol]

2. Release of biotin across the basolatral membrane
   Biotin [cytosol] ⇌ Biotin [extracellular space]

3. DH23t
   2,3-Dihydroxybenzoate [cytosol] + H+ [cytosol] → 2,3-dihydroxybenzoate [extracellular space]

4. HAMt
   Hydroxylamine [extracellular space] → Hydroxylamine [cytosol]

5. IBTOLt
   Isobutanol [cytosol] → Isobutanol [extracellular space]

6. Inorganic phosphate exchange, diffusion
   Phosphate [cytosol] → Phosphate [extracellular space]
   Genes: k141_51_12